Transport in an organism or community that the file does not name
Subsystem of SRR9222348.asm1 (Gibbons-Lab/2021_microbiome_course_data), a genome-scale metabolic model of an organism or community that the file does not name. It holds 133 reactions and 87 genes.
The model file names no subsystems; reactions are grouped by the subsystem or pathway that their identifiers have in BiGG, VMH, KEGG or MetaCyc, so a group may be only a fragment of its pathway.

- 3 methylbutanoic acid [cytosol] + H+ [cytosol] ⇌ 3 methylbutanoic acid [extracellular space] + H+ [extracellular space]. 3 methylbutanoic acid transport H symport, no gene assigned.
- Trans 4 Hydroxy L proline [extracellular space] ⇌ Trans 4 Hydroxy L proline [cytosol]. Trans-4-Hydroxy-L-proline transport (transport mechanism unknown - evidence from biolog data), no gene assigned.
- 5-Dehydro-D-gluconate [extracellular space] ⇌ 5-Dehydro-D-gluconate [cytosol]. 5-Dehydro-D-gluconate transport (transport mechanism unknown - evidence from biolog data), no gene assigned.
- 5-Methylthio-D-ribose [extracellular space] + H+ [extracellular space] → 5-Methylthio-D-ribose [cytosol] + H+ [cytosol]. 5 Methylthio D ribose transport inout via proton symport, no gene assigned. MetaNetX MNXR95090.
- Adenosine [extracellular space] + H+ [extracellular space] → Adenosine [cytosol] + H+ [cytosol]. Adenosine transport in via proton symport, encoded by k141_23_61. Rhea 29987, 29988; MetaNetX MNXR95461.
- L-Alanine [extracellular space] + ATP [cytosol] + H2O [cytosol] → ADP [cytosol] + L-Alanine [cytosol] + H+ [cytosol] + Phosphate [cytosol]. L-alanine transport via ABC system, encoded by k141_304_157 or k141_402_22 or k141_402_24 or k141_57_74. MetaNetX MNXR95703.
- L-Arabinose [extracellular space] + H+ [extracellular space] → L-Arabinose [cytosol] + H+ [cytosol]. L-arabinose transport via proton symport, encoded by k141_1069_16. MetaNetX MNXR95936.
- L-Asparagine [extracellular space] + H+ [extracellular space] → L-Asparagine [cytosol] + H+ [cytosol]. L asparagine reversible transport via proton symport, encoded by k141_304_148. MetaNetX MNXR96066.
- L-Aspartate [extracellular space] + ATP [cytosol] + H2O [cytosol] → ADP [cytosol] + L-Aspartate [cytosol] + H+ [cytosol] + Phosphate [cytosol]. L-aspartate transport via ABC system (EC 3.6.3.21), encoded by k141_304_157 or k141_333_95 or k141_402_22 or k141_479_72 or k141_57_74. Rhea 29039, 29040; MetaNetX MNXR96103.
- L-Aspartate [extracellular space] + H+ [extracellular space] → L-Aspartate [cytosol] + H+ [cytosol]. L aspartate reversible transport via proton symport, encoded by k141_304_148. MetaNetX MNXR96106.
- ATP [cytosol] + Calcium [cytosol] + H2O [cytosol] → ADP [cytosol] + Calcium [extracellular space] + H+ [cytosol] + Phosphate [cytosol]. Calcium efflux  via ABC system (EC 3.6.3.8), encoded by k141_402_82. Rhea 18105, 18106; MetaNetX MNXR96435.
- 2 Ferrocytochrome c C42H53FeN8O6S2 [cytosol] + Hydrogen peroxide [periplasm] → 2 Ferricytochrome c C42H52FeN8O6S2 [cytosol] + 2 H2O [periplasm]. Cytochrome c peroxidase, encoded by k141_333_184.
- ATP [cytosol] + Cadmium [cytosol] + H2O [cytosol] → ADP [cytosol] + Cadmium [extracellular space] + H+ [cytosol] + Phosphate [cytosol]. Cadmium transport out via ABC system (EC 3.6.3.3, 3.6.3.46), encoded by k141_119_35 or k141_692_12. Rhea 12132, 12133; MetaNetX MNXR96495.
- ATP [cytosol] + Cellobiose [extracellular space] + H2O [cytosol] → ADP [cytosol] + Cellobiose [cytosol] + H+ [cytosol] + Phosphate [cytosol]. Cellobiose transport via ATP transporter, encoded by k141_402_22. MetaNetX MNXR96587.
- ATP [cytosol] + Choline sulfate [extracellular space] + H2O [cytosol] → ADP [cytosol] + Choline sulfate [cytosol] + H+ [cytosol] + Phosphate [cytosol]. Choline sulfate transport in via ABC system, encoded by k141_304_137 or (k141_304_137 and k141_304_138). MetaNetX MNXR96706.
- Chromate [cytosol] + H+ [extracellular space] → Chromate [extracellular space] + H+ [cytosol]. Chromate transport out via proton antiport, encoded by k141_322_28 or k141_329_6. MetaNetX MNXR96913.
- Cys Gly [extracellular space] + H+ [extracellular space] → Cys Gly [cytosol] + H+ [cytosol]. Cys Gly transport in via symport, no gene assigned. MetaNetX MNXR97002.
- ATP [cytosol] + L-Cysteine [extracellular space] + H2O [cytosol] → ADP [cytosol] + L-Cysteine [cytosol] + H+ [cytosol] + Phosphate [cytosol]. L-cysteine transport via ABC system (EC 3.6.3.21), encoded by k141_304_157 or k141_402_22 or k141_451_84 or k141_57_74. Rhea 29783, 29784; MetaNetX MNXR97025.
- Cytidine [extracellular space] + H+ [extracellular space] → Cytidine [cytosol] + H+ [cytosol]. Cytidine transport in via proton symport, encoded by k141_23_61. Rhea 29983, 29984; MetaNetX MNXR97044.
- Chloride [extracellular space] ⇌ Chloride [cytosol]. Major Facilitator(MFS) TCDB:2.A.1.14.6, encoded by k141_1209_2 or k141_862_8. Rhea 29823, 29824; MetaNetX MNXR96797.
- D-Alanine [extracellular space] + H+ [extracellular space] → D-Alanine [cytosol] + H+ [cytosol]. D-alanine transport via proton symport, encoded by k141_694_27. Rhea 28903, 28904; MetaNetX MNXR97135.
- Dodecanoate (n-C12:0) [periplasm] + H+ [periplasm] → Dodecanoate (n-C12:0) [cytosol] + H+ [cytosol]. Dodecanoate transport via proton symport, no gene assigned. MetaNetX MNXR97210.
- 5'-deoxyribose [cytosol] → 5'-deoxyribose [extracellular space]. 5-Deoxy-D-ribose transport by diffusion, no gene assigned.
- H+ [extracellular space] + D-Serine [extracellular space] → H+ [cytosol] + D-Serine [cytosol]. D-serine transport via proton symport, encoded by k141_694_27. MetaNetX MNXR97798.
- ATP [cytosol] + Fe2+ [extracellular space] + H2O [cytosol] → ADP [cytosol] + Fe2+ [cytosol] + H+ [cytosol] + Phosphate [cytosol]. Iron (II) transport via ABC system, encoded by k141_237_39 or k141_534_6 or k141_846_12 or (k141_534_6 and k141_534_7). MetaNetX MNXR99504.
- ATP [cytosol] + Iron (Fe3+) [extracellular space] + H2O [cytosol] → ADP [cytosol] + Iron (Fe3+) [cytosol] + H+ [cytosol] + Phosphate [cytosol]. Iron (III) transport via ABC system (EC 3.6.3.30), encoded by k141_534_6 or k141_57_13 or k141_670_14 or k141_670_15 or k141_738_6 or (k141_534_6 and k141_670_15) or (k141_670_14 and k141_670_15). Rhea 12332, 12333; MetaNetX MNXR99525.
- ATP [cytosol] + 2 Citrate [extracellular space] + Iron (Fe3+) [extracellular space] + H2O [cytosol] → ADP [cytosol] + 2 Citrate [cytosol] + Iron (Fe3+) [cytosol] + H+ [cytosol] + Phosphate [cytosol]. Iron  III  dicitrate transport via ABC system, encoded by k141_1068_72 or k141_124_14 or k141_57_13 or (k141_1068_72 and k141_534_7) or (k141_451_67 and k141_534_7) or (k141_534_7 and k141_57_13). MetaNetX MNXR99538.
- D-Fructose [periplasm] + H+ [periplasm] → D-Fructose [cytosol] + H+ [cytosol]. D-fructose transport in via proton symport (periplasm), encoded by k141_1069_16. MetaNetX MNXR99664.
- L-Fucose [extracellular space] ⇌ L-Fucose [cytosol]. L-Fucose transport (transport mechanism unknown - evidence from biolog data), no gene assigned.
- ATP [cytosol] + Galactomannan(n=4 repeat units mannose, alpha-1,4 man) [extracellular space] + H2O [cytosol] → ADP [cytosol] + Galactomannan(n=4 repeat units mannose, alpha-1,4 man) [cytosol] + H+ [cytosol] + Phosphate [cytosol]. Galactomannan transport via ABC system, encoded by k141_402_22. MetaNetX MNXR99989.
- ATP [cytosol] + Galactomannan(n=6 repeat units mannose, alpha-1,4 man) [extracellular space] + H2O [cytosol] → ADP [cytosol] + Galactomannan(n=6 repeat units mannose, alpha-1,4 man) [cytosol] + H+ [cytosol] + Phosphate [cytosol]. Galactomannan transport via ABC system, encoded by k141_402_22. MetaNetX MNXR99994.
- D-Galacturonate [extracellular space] + H+ [extracellular space] → D-Galacturonate [cytosol] + H+ [cytosol]. D-galacturonate transport via proton symport, reversible, encoded by k141_322_107. MetaNetX MNXR100020.
- D-Galactose [extracellular space] + H+ [extracellular space] → D-Galactose [cytosol] + H+ [cytosol]. D galactose transport in via proton symport, encoded by k141_1069_16 or k141_304_144. Rhea 29019, 29020; MetaNetX MNXR100026.
- ATP [cytosol] + Glucomannan (n=4 repeat units, glc beta-1,4 man) [extracellular space] + H2O [cytosol] → ADP [cytosol] + Glucomannan (n=4 repeat units, glc beta-1,4 man) [cytosol] + H+ [cytosol] + Phosphate [cytosol]. Glucomannan transport via ABC system, encoded by k141_402_22. MetaNetX MNXR100182.
- ATP [cytosol] + Glucomannan (n=6 repeat units, glc beta-1,4 man) [extracellular space] + H2O [cytosol] → ADP [cytosol] + Glucomannan (n=6 repeat units, glc beta-1,4 man) [cytosol] + H+ [cytosol] + Phosphate [cytosol]. Glucomannan transport via ABC system, encoded by k141_402_22. MetaNetX MNXR100187.
- D-Glucuronate [extracellular space] + H+ [extracellular space] → D-Glucuronate [cytosol] + H+ [cytosol]. D-glucuronate transport via proton symport, reversible, encoded by k141_322_107. Rhea 28955, 28956; MetaNetX MNXR100234.
- ATP [cytosol] + L-Glutamine [extracellular space] + H2O [cytosol] → ADP [cytosol] + L-Glutamine [cytosol] + H+ [cytosol] + Phosphate [cytosol]. L-glutamine transport via ABC system (EC 3.6.3.21), encoded by k141_304_157 or k141_402_22 or k141_479_72 or k141_57_74 or k141_694_22 or (k141_304_157 and k141_885_10). Rhea 29895, 29896; MetaNetX MNXR100258.
- ATP [cytosol] + Beta-1,3/1,4-glucan (Barley, n=6, Glc beta1->3,4 Glc) [extracellular space] + H2O [cytosol] → ADP [cytosol] + Beta-1,3/1,4-glucan (Barley, n=6, Glc beta1->3,4 Glc) [cytosol] + H+ [cytosol] + Phosphate [cytosol]. Glucan transport via ATP transporter, no gene assigned. MetaNetX MNXR100279.
- ATP [cytosol] + Beta-1,3/1,4-glucan (Barley, n=4, Glc beta1->3,4 Glc) [extracellular space] + H2O [cytosol] → ADP [cytosol] + Beta-1,3/1,4-glucan (Barley, n=4, Glc beta1->3,4 Glc) [cytosol] + H+ [cytosol] + Phosphate [cytosol]. Glucan transport via ATP transporter, no gene assigned. MetaNetX MNXR100280.
- ATP [cytosol] + L-Glutamate [extracellular space] + H2O [cytosol] → ADP [cytosol] + L-Glutamate [cytosol] + H+ [cytosol] + Phosphate [cytosol]. L-glutamate transport via ABC system (EC 3.6.3.21), encoded by k141_304_157 or k141_333_95 or k141_402_22 or k141_479_72 or k141_57_74 or k141_955_22. Rhea 29035, 29036; MetaNetX MNXR100299.
- ATP [cytosol] + Glycine betaine [extracellular space] + H2O [cytosol] → ADP [cytosol] + Glycine betaine [cytosol] + H+ [cytosol] + Phosphate [cytosol]. Glycine betaine transport via ABC system, encoded by k141_304_137 or (k141_304_137 and k141_304_138) or (k141_304_138 and k141_845_30) or (k141_304_137 and k141_304_138 and k141_304_139). Rhea 32783, 32784; MetaNetX MNXR100314.
- ATP [cytosol] + Glycine [periplasm] + H2O [cytosol] → ADP [cytosol] + Glycine [cytosol] + H+ [cytosol] + Phosphate [cytosol]. Glycine transport via ABC system, encoded by k141_402_24 or k141_479_72. MetaNetX MNXR100367.
- ATP [cytosol] + Reduced glutathione [extracellular space] + H2O [cytosol] → ADP [cytosol] + Reduced glutathione [cytosol] + H+ [cytosol] + Phosphate [cytosol]. Glutathione transport, encoded by k141_402_22 or k141_451_84 or k141_479_72.
- Hydrogen sulfide [cytosol] ⇌ Hydrogen sulfide [extracellular space]. H2s transport (diffusion), spontaneous (no gene). MetaNetX MNXR100494.
- ATP [cytosol] + H2O [cytosol] + Bicarbonate [extracellular space] → ADP [cytosol] + H+ [cytosol] + Bicarbonate [cytosol] + Phosphate [cytosol]. Bicarbonate transport via ABC, encoded by k141_333_95 and k141_333_96. MetaNetX MNXR96227.
- H+ [periplasm] + Hexadecanoate (n-C16:0) [periplasm] → H+ [cytosol] + Hexadecanoate (n-C16:0) [cytosol]. Hexadecanoate transport via proton symport, no gene assigned. MetaNetX MNXR100583.
- ATP [cytosol] + H2O [cytosol] + Protoheme [extracellular space] → ADP [cytosol] + H+ [cytosol] + Protoheme [cytosol] + Phosphate [cytosol]. Heme transport via ABC system (EC 3.6.3.41), encoded by k141_534_7. Rhea 19261, 19262; MetaNetX MNXR100597.
- ATP [cytosol] + H2O [cytosol] + L-Histidine [extracellular space] → ADP [cytosol] + H+ [cytosol] + L-Histidine [cytosol] + Phosphate [cytosol]. L-histidine transport via ABC system (EC 3.6.3.21), encoded by k141_1068_72 or k141_304_157 or k141_402_22 or k141_57_74. Rhea 29891, 29892; MetaNetX MNXR100644.
- 4-Amino-5-hydroxymethyl-2-methylpyrimidine [extracellular space] + ATP [cytosol] + H2O [cytosol] → 4-Amino-5-hydroxymethyl-2-methylpyrimidine [cytosol] + ADP [cytosol] + H+ [cytosol] + Phosphate [cytosol]. Hydroxymethl pyrimidine phosphate ABC transport, encoded by k141_236_20 or k141_862_54.
- 4-Hydroxyphenylacetate [extracellular space] + H+ [extracellular space] → 4-Hydroxyphenylacetate [cytosol] + H+ [cytosol]. Ydroxyphenylacetate transport in via proton symporter, encoded by k141_694_68. MetaNetX MNXR95020.
- ATP [cytosol] + H2O [cytosol] + L-Isoleucine [extracellular space] → ADP [cytosol] + H+ [cytosol] + L-Isoleucine [cytosol] + Phosphate [cytosol]. L-isoleucine transport via ABC system, encoded by k141_304_157 or k141_402_22 or k141_402_24 or k141_57_74. Rhea 29819, 29820; MetaNetX MNXR100821.
- ATP [cytosol] + H2O [cytosol] + Myo-Inositol [extracellular space] → ADP [cytosol] + H+ [cytosol] + Myo-Inositol [cytosol] + Phosphate [cytosol]. Inositol transport in via ABC transport, encoded by k141_955_22. MetaNetX MNXR100846.
- H+ [extracellular space] + Myo-Inositol [extracellular space] → H+ [cytosol] + Myo-Inositol [cytosol]. Inositol transport in via proton symport, encoded by k141_1069_16. MetaNetX MNXR100841.
- H+ [extracellular space] + Inosine [extracellular space] → H+ [cytosol] + Inosine [cytosol]. Inosine transport in via proton symport, encoded by k141_23_61. Rhea 29963, 29964; MetaNetX MNXR100850.
- ATP [cytosol] + H2O [cytosol] + Lactose [extracellular space] → ADP [cytosol] + H+ [cytosol] + Lactose [cytosol] + Phosphate [cytosol]. Lactose transport via ABC system (import), encoded by k141_402_22. MetaNetX MNXR101024.
- ATP [cytosol] + H2O [cytosol] + L-Leucine [extracellular space] → ADP [cytosol] + H+ [cytosol] + L-Leucine [cytosol] + Phosphate [cytosol]. L-leucine transport via ABC system, encoded by k141_304_157 or k141_402_22 or k141_402_24 or k141_57_74. Rhea 29807, 29808; MetaNetX MNXR101054.
- H+ [extracellular space] + L-Leucine [extracellular space] → H+ [cytosol] + L-Leucine [cytosol]. L leucine reversible transport via proton symport, encoded by k141_955_6. MetaNetX MNXR101055.
- H+ [extracellular space] + Lipoate [extracellular space] → H+ [cytosol] + Lipoate [cytosol]. Lipoate transport via proton symport, encoded by k141_692_22.
- ATP [cytosol] + H2O [cytosol] + Laminaribiose [extracellular space] → ADP [cytosol] + H+ [cytosol] + Laminaribiose [cytosol] + Phosphate [cytosol]. Laminoribiose transport via ABC-transporter, no gene assigned. MetaNetX MNXR101099.
- H+ [extracellular space] + L-Malate [extracellular space] → H+ [cytosol] + L-Malate [cytosol]. L malate reversible transport via proton symport, encoded by k141_304_148. MetaNetX MNXR101372.
- ATP [cytosol] + H2O [cytosol] + Mannobiose (beta-1,4) [extracellular space] → ADP [cytosol] + H+ [cytosol] + Mannobiose (beta-1,4) [cytosol] + Phosphate [cytosol]. Mannobiose transport via ABC transporter, encoded by k141_402_22. MetaNetX MNXR101393.
- ATP [cytosol] + H2O [cytosol] + Mannotriose (beta-1,4) [extracellular space] → ADP [cytosol] + H+ [cytosol] + Mannotriose (beta-1,4) [cytosol] + Phosphate [cytosol]. Mannotriose transport via ABC transporter, encoded by k141_402_22. MetaNetX MNXR101398.
- ATP [cytosol] + H2O [cytosol] + Mannotetraose [extracellular space] → ADP [cytosol] + H+ [cytosol] + Mannotetraose [cytosol] + Phosphate [cytosol]. Mannotetraose transport via ABC transporter, encoded by k141_402_22. MetaNetX MNXR101399.
- ATP [cytosol] + H2O [cytosol] + L-Methionine Sulfoxide [extracellular space] → ADP [cytosol] + H+ [cytosol] + L-Methionine Sulfoxide [cytosol] + Phosphate [cytosol]. L-Methionine S-oxide transport via ABC system, encoded by k141_738_4.
- ATP [cytosol] + H2O [cytosol] + L-methionine-R-sulfoxide [extracellular space] → ADP [cytosol] + H+ [cytosol] + L-methionine-R-sulfoxide [cytosol] + Phosphate [cytosol]. L-Methionine R-oxide transport via ABC system, encoded by k141_738_4.
- ATP [cytosol] + H2O [cytosol] + L methionine R oxide [extracellular space] → ADP [cytosol] + H+ [cytosol] + L methionine R oxide [cytosol] + Phosphate [cytosol]. L methionine R oxide transport via ABC system, encoded by k141_1119_37 or k141_304_137. MetaNetX MNXR101487.
- ATP [cytosol] + H2O [cytosol] + L Methionine S oxide [extracellular space] → ADP [cytosol] + H+ [cytosol] + L Methionine S oxide [cytosol] + Phosphate [cytosol]. L methionine S oxide transport via ABC system, encoded by k141_1119_37 or k141_304_137. MetaNetX MNXR101482.
- ATP [cytosol] + H2O [cytosol] + L-Methionine [extracellular space] → ADP [cytosol] + H+ [cytosol] + L-Methionine [cytosol] + Phosphate [cytosol]. L-methionine transport via ABC system, encoded by k141_1119_37 or k141_304_137 or k141_304_157 or k141_402_22 or k141_57_74 or (k141_304_157 and k141_738_4). Rhea 29779, 29780; MetaNetX MNXR101489.
- 4 H+ [cytosol] + Sodium [cytosol] + Nicotinamide adenine dinucleotide - reduced [cytosol] + Ubiquinone-8 [cytosol] → 3 H+ [periplasm] + Sodium [periplasm] + Nicotinamide adenine dinucleotide [cytosol] + Ubiquinol-8 [cytosol]. NADH: quinone oxidoreductas, NQR-type, encoded by k141_333_127 and k141_333_128 and k141_333_129 and k141_333_131 and k141_333_132. MetaNetX MNXR101878.
- Potassium [periplasm] + Sodium [periplasm] → Potassium [cytosol] + Sodium [cytosol]. Potassium/sodium symport system (periplasm), encoded by k141_1069_12.
- Potassium [extracellular space] ⇌ Potassium [cytosol]. Potassium transport via uniport (facilitated diffusion), encoded by k141_402_143. Rhea 29463, 29464; MetaNetX MNXR100950.
- Potassium [cytosol] + Sodium [extracellular space] → Potassium [extracellular space] + Sodium [cytosol]. NAKtr, encoded by k141_476_16. MetaNetX MNXR101907.
- Cadmium [cytosol] + H+ [extracellular space] + Potassium [extracellular space] → Cadmium [extracellular space] + H+ [cytosol] + Potassium [cytosol]. Cadminum transport out via antiport, encoded by k141_333_135. MetaNetX MNXR96498.
- ATP [cytosol] + H2O [cytosol] + Potassium [extracellular space] → ADP [cytosol] + H+ [cytosol] + Potassium [cytosol] + Phosphate [cytosol]. Potassium ABC transporter (EC 3.6.3.10, 3.6.3.12), encoded by k141_333_15 or k141_333_16 or k141_333_17 or k141_333_172 or (k141_333_15 and k141_333_16) or (k141_333_15 and k141_333_16 and k141_333_17). Rhea 16777, 16778; MetaNetX MNXR100657.
- H+ [extracellular space] + Potassium [extracellular space] + Zinc [cytosol] → H+ [cytosol] + Potassium [cytosol] + Zinc [extracellular space]. Zinc transport out via antiport, encoded by k141_333_135. MetaNetX MNXR105279.
- ATP [cytosol] + H2O [cytosol] + Zinc [extracellular space] → ADP [cytosol] + H+ [cytosol] + Phosphate [cytosol] + Zinc [cytosol]. Zinc transport via ABC system (EC 3.6.3.5), encoded by k141_119_35 or k141_451_67 or (k141_119_41 and k141_451_67). Rhea 29795, 29796; MetaNetX MNXR105281.
- 2 H+ [extracellular space] + Sodium [cytosol] → 2 H+ [cytosol] + Sodium [extracellular space]. Sodium proton antiporter (H:NA is 2), encoded by k141_333_137 or k141_49_33. Rhea 29251, 29252; MetaNetX MNXR101915.
- H+ [periplasm] + Octadecanoate (n-C18:0) [periplasm] → H+ [cytosol] + Octadecanoate (n-C18:0) [cytosol]. Octadecanoate transport via proton symport, no gene assigned. MetaNetX MNXR102142.
- H+ [periplasm] + Octadecenoate (n-C18:1) [periplasm] → H+ [cytosol] + Octadecenoate (n-C18:1) [cytosol]. Octadecenoate transport via proton symport, no gene assigned. MetaNetX MNXR102143.
- Oxalate [extracellular space] ⇌ Oxalate [cytosol]. OXAt_1, no gene assigned.
- Pimelate [extracellular space] → Pimelate [cytosol]. PIMEtr, no gene assigned. MetaNetX MNXR102846.
- ATP [cytosol] + H2O [cytosol] + Phosphate [extracellular space] → ADP [cytosol] + H+ [cytosol] + 2 Phosphate [cytosol]. Phosphate transport via ABC system (EC 3.6.3.27), encoded by k141_1171_97 or k141_1283_16 or k141_1283_17 or k141_1283_18 or (k141_1283_16 and k141_1283_17) or (k141_1283_16 and k141_1283_18) or (k141_1283_16 and k141_1283_17 and k141_1283_18) or (k141_1171_97 and k141_1283_16 and k141_1283_17 and k141_1283_18). Rhea 24440, 24441; MetaNetX MNXR102870.
- 3 Sodium [extracellular space] + Phosphate [extracellular space] → 3 Sodium [cytosol] + Phosphate [cytosol]. Phosphate transport in/out via three Na+ symporter, encoded by k141_694_10. MetaNetX MNXR102874.
- H2O [cytosol] + Sodium [cytosol] + Diphosphate [cytosol] → H+ [cytosol] + Sodium [extracellular space] + 2 Phosphate [cytosol]. Inorganic diphosphatase (sodium translocation), encoded by k141_479_84. MetaNetX MNXR103072.
- ATP [cytosol] + H2O [cytosol] + Diphosphate [extracellular space] → ADP [cytosol] + H+ [cytosol] + Phosphate [cytosol] + Diphosphate [cytosol]. Diphosphate transport in via ABC system, encoded by k141_1171_97 and k141_1283_16 and k141_1283_17 and k141_1283_18. MetaNetX MNXR103111.
- ATP [cytosol] + H2O [cytosol] + L-Proline [extracellular space] → ADP [cytosol] + H+ [cytosol] + Phosphate [cytosol] + L-Proline [cytosol]. L-proline transport via ABC system, encoded by k141_304_157 or k141_402_22 or k141_57_13 or k141_57_74 or (k141_304_137 and k141_304_138) or (k141_304_138 and k141_845_30) or (k141_304_137 and k141_304_138 and k141_304_139). Rhea 29815, 29816; MetaNetX MNXR103210.
- ATP [cytosol] + H2O [cytosol] + Putrescine [extracellular space] → ADP [cytosol] + H+ [cytosol] + Phosphate [cytosol] + Putrescine [cytosol]. Putrescine transport via ABC system (EC 3.6.3.31), encoded by k141_738_6 or (k141_738_3 and k141_738_4 and k141_738_6) or (k141_738_4 and k141_738_5 and k141_738_6) or (k141_738_3 and k141_738_4 and k141_738_5 and k141_738_6). Rhea 29995, 29996; MetaNetX MNXR103338.
- H+ [extracellular space] + Raffinose [extracellular space] → H+ [cytosol] + Raffinose [cytosol]. Raffinose transport in via proton symport, no gene assigned. MetaNetX MNXR103416.
- ATP [cytosol] + H2O [cytosol] + D-Ribose [extracellular space] → ADP [cytosol] + H+ [cytosol] + Phosphate [cytosol] + D-Ribose [cytosol]. D-ribose transport via ABC system (EC 3.6.3.17), encoded by k141_1119_37 or k141_237_39. Rhea 29903, 29904; MetaNetX MNXR104034.
- ATP [cytosol] + H2O [cytosol] + L-Rhamnose [extracellular space] → ADP [cytosol] + H+ [cytosol] + Phosphate [cytosol] + L-Rhamnose [cytosol]. L-rhamnose transport (ATP-dependent), encoded by k141_402_22. MetaNetX MNXR104040.
- ATP [cytosol] + H2O [cytosol] + L-Serine [periplasm] → ADP [cytosol] + H+ [cytosol] + Phosphate [cytosol] + L-Serine [cytosol]. L-serine transport via ABC system (periplasm), encoded by k141_402_24. MetaNetX MNXR104351.
- ATP [cytosol] + H2O [cytosol] + Iron bound extracellular staphyloferrin A [extracellular space] → ADP [cytosol] + Fe2+ [cytosol] + H+ [cytosol] + Phosphate [cytosol] + Staphyloferrin A [cytosol]. Siderophore Mediated Iron Acquisition: Staphyloferrin B transport via ABC, encoded by k141_534_6 and k141_534_7.
- ATP [cytosol] + H2O [cytosol] + Staphyloferrin A [cytosol] → ADP [cytosol] + H+ [cytosol] + Phosphate [cytosol] + Staphyloferrin A [extracellular space]. Siderophore Mediated Iron Acquisition: Staphyloferrin A export, encoded by k141_534_6.
- H+ [extracellular space] + Sulfate [extracellular space] → H+ [cytosol] + Sulfate [cytosol]. Sulfate transport in via proton symport, encoded by k141_329_19. Rhea 28574, 28575; MetaNetX MNXR104466.
- ATP [cytosol] + H2O [cytosol] + Spermidine [extracellular space] → ADP [cytosol] + H+ [cytosol] + Phosphate [cytosol] + Spermidine [cytosol]. Spermidine transport via ABC system (EC 3.6.3.31), encoded by k141_738_4 or k141_738_6 or (k141_738_3 and k141_738_4 and k141_738_6) or (k141_738_4 and k141_738_5 and k141_738_6). Rhea 29999, 30000; MetaNetX MNXR104494.
- ATP [cytosol] + H2O [cytosol] + Sulfate [extracellular space] → ADP [cytosol] + H+ [cytosol] + Phosphate [cytosol] + Sulfate [cytosol]. Sulfate transport via ABC system (EC 3.6.3.25), encoded by k141_329_19 or k141_333_95 or k141_451_84. Rhea 10192, 10193; MetaNetX MNXR104655.
- Sulfur [extracellular space] ⇌ Sulfur [cytosol]. Sulfur diffusion, spontaneous (no gene). MetaNetX MNXR138845.
- ATP [cytosol] + H2O [cytosol] + Taurine [extracellular space] → ADP [cytosol] + H+ [cytosol] + Phosphate [cytosol] + Taurine [cytosol]. Taurine transport via ABC system (EC 3.6.3.36), encoded by k141_1165_38 or k141_402_22 or k141_862_54 or (k141_333_95 and k141_333_96). Rhea 14613, 14614; MetaNetX MNXR104732.
- H+ [extracellular space] + Thymidine [extracellular space] → H+ [cytosol] + Thymidine [cytosol]. Thymidine transport in via proton symport, encoded by k141_23_61. Rhea 29955, 29956; MetaNetX MNXR104818.
- H+ [extracellular space] + L-Threonine [extracellular space] → H+ [cytosol] + L-Threonine [cytosol]. L threonine reversible transport via proton symport, encoded by k141_1026_27. Rhea 28883, 28884; MetaNetX MNXR104850.
- ATP [cytosol] + H2O [cytosol] + Thiosulfate [extracellular space] → ADP [cytosol] + H+ [cytosol] + Phosphate [cytosol] + Thiosulfate [cytosol]. Thiosulfate transport via ABC system (EC 3.6.3.25), encoded by k141_451_84. Rhea 29871, 29872; MetaNetX MNXR104964.
- H+ [extracellular space] + Urate [extracellular space] → H+ [cytosol] + Urate [cytosol]. Urate permease, encoded by k141_1119_7 or k141_738_7. MetaNetX MNXR105146.
- H+ [extracellular space] + Uracil [extracellular space] → H+ [cytosol] + Uracil [cytosol]. Uracil transport in via proton symport, encoded by k141_1119_7 or k141_738_7. Rhea 29239, 29240; MetaNetX MNXR105148.
- ATP [cytosol] + H2O [cytosol] + L-Valine [extracellular space] → ADP [cytosol] + H+ [cytosol] + Phosphate [cytosol] + L-Valine [cytosol]. L-valine transport via ABC system, encoded by k141_304_157 or k141_402_22 or k141_402_24 or k141_57_74. Rhea 29803, 29804; MetaNetX MNXR105187.
- H+ [extracellular space] + L-Valine [extracellular space] → H+ [cytosol] + L-Valine [cytosol]. L valine reversible transport via proton symport, encoded by k141_955_6. MetaNetX MNXR105188.
- H+ [extracellular space] + Xanthine [extracellular space] → H+ [cytosol] + Xanthine [cytosol]. Xanthine transport in via proton symport, encoded by k141_1119_7. Rhea 29663, 29664; MetaNetX MNXR105227.
- ATP [cytosol] + H2O [cytosol] + Xylotriose [extracellular space] → ADP [cytosol] + H+ [cytosol] + Phosphate [cytosol] + Xylotriose [cytosol]. Xylotriose ABC transport, no gene assigned. MetaNetX MNXR105250.
- ATP [cytosol] + H2O [cytosol] + Xylan (4 backbone units, 1 glcur side chain) [extracellular space] → ADP [cytosol] + H+ [cytosol] + Phosphate [cytosol] + Xylan (4 backbone units, 1 glcur side chain) [cytosol]. Oligo-xylan ABC transport, encoded by k141_402_22. MetaNetX MNXR105251.
- ATP [cytosol] + H2O [cytosol] + Xylobiose [extracellular space] → ADP [cytosol] + H+ [cytosol] + Phosphate [cytosol] + Xylobiose [cytosol]. Xylobiose ABC transport, no gene assigned. MetaNetX MNXR105252.
- ATP [cytosol] + H2O [cytosol] + D-Xylose [extracellular space] → ADP [cytosol] + H+ [cytosol] + Phosphate [cytosol] + D-Xylose [cytosol]. D-xylose transport via ABC system, encoded by k141_1119_53 or k141_402_22. Rhea 29899, 29900; MetaNetX MNXR105268.
- H+ [extracellular space] + D-Xylose [extracellular space] → H+ [cytosol] + D-Xylose [cytosol]. D-xylose transport in via proton symport, encoded by k141_1069_16. Rhea 28959, 28960; MetaNetX MNXR105271.
- Folate [extracellular space] → Folate [cytosol]. Facilitated diffusion, no gene assigned. MetaNetX MNXR105408.
- R Acetoin [extracellular space] + ATP [cytosol] + H2O [cytosol] → R Acetoin [cytosol] + ADP [cytosol] + H+ [cytosol] + Phosphate [cytosol]. Acetoin transport via ABC system, encoded by k141_187_66 or (k141_1069_6 and k141_845_30). MetaNetX MNXR95424.
- R Acetoin [cytosol] + ATP [cytosol] + H2O [cytosol] → R Acetoin [extracellular space] + ADP [cytosol] + H+ [cytosol] + Phosphate [cytosol]. Acetoin efflux  via ABC system, encoded by k141_1069_6 and k141_845_30. MetaNetX MNXR95425.
- ATP [cytosol] + Choline [extracellular space] + H2O [cytosol] → ADP [cytosol] + Choline [cytosol] + H+ [cytosol] + Phosphate [cytosol]. Choline transport via ABC system, encoded by k141_304_137 or (k141_304_137 and k141_304_138) or (k141_304_138 and k141_845_30). Rhea 38715, 38716; MetaNetX MNXR96691.
- ATP [cytosol] + Choline [cytosol] + H2O [cytosol] → ADP [cytosol] + Choline [extracellular space] + H+ [cytosol] + Phosphate [cytosol]. T00114b, encoded by k141_304_138 and k141_845_30.
- Co2+ [cytosol] ⇌ Co2+ [extracellular space]. Cobalt (Co+2) transport via diffusion (extracellular to cytoplasm), encoded by k141_333_135 or k141_862_59 or k141_862_72. Rhea 28578, 28579; MetaNetX MNXR96821.
- ATP [cytosol] + Co2+ [extracellular space] + H2O [cytosol] → ADP [cytosol] + Co2+ [cytosol] + H+ [cytosol] + Phosphate [cytosol]. Cobalt transport via ABC system, encoded by k141_329_17 or k141_402_22 or k141_862_54. Rhea 32779, 32780; MetaNetX MNXR96862.
- ATP [cytosol] + Copper [extracellular space] + H2O [cytosol] → ADP [cytosol] + Copper [cytosol] + H+ [cytosol] + Phosphate [cytosol]. Copper transport via ABC system (EC 3.6.3.4), encoded by k141_692_12. Rhea 10376, 10377; MetaNetX MNXR96952.
- ATP [cytosol] + Copper [cytosol] + H2O [cytosol] → ADP [cytosol] + Copper [extracellular space] + H+ [cytosol] + Phosphate [cytosol]. Copper export via ATPase (EC 3.6.3.4), encoded by k141_692_12. Rhea 10376, 10377; MetaNetX MNXR96950.
- L-Lactate [extracellular space] ⇌ L-Lactate [cytosol]. LACLt2, encoded by k141_412_1.
- 2 H+ [extracellular space] + L-Lactate [cytosol] + L-Malate [extracellular space] + Sodium [cytosol] → 2 H+ [cytosol] + L-Lactate [extracellular space] + L-Malate [cytosol] + Sodium [extracellular space]. Malate HNa lactate antiporter, encoded by k141_49_33. MetaNetX MNXR101369.
- ATP [cytosol] + H2O [cytosol] + D-Methionine [extracellular space] → ADP [cytosol] + H+ [cytosol] + D-Methionine [cytosol] + Phosphate [cytosol]. D-methionine transport via ABC system, encoded by k141_1119_37 or k141_304_137 or k141_304_157 or k141_57_74 or (k141_304_137 and k141_738_4) or (k141_304_138 and k141_479_72). Rhea 29767, 29768; MetaNetX MNXR101472.
- H+ [extracellular space] + D-Methionine [cytosol] → H+ [cytosol] + D-Methionine [extracellular space]. Methionine antiporter, encoded by k141_333_137.
- ATP [cytosol] + H2O [cytosol] + Magnesium [extracellular space] → ADP [cytosol] + H+ [cytosol] + Magnesium [cytosol] + Phosphate [cytosol]. Magnesium transport via ABC system (EC 3.6.3.2), encoded by k141_862_72. Rhea 10260, 10261; MetaNetX MNXR101505.
- Magnesium [cytosol] ⇌ Magnesium [extracellular space]. Magnesium transport in/out via permease (no H+), encoded by k141_191_49 or k141_333_117 or k141_333_135 or k141_862_59 or k141_862_72. Rhea 29827, 29828; MetaNetX MNXR101507.
- ATP [cytosol] + H2O [cytosol] + Manganese [extracellular space] → ADP [cytosol] + H+ [cytosol] + Manganese [cytosol] + Phosphate [cytosol]. Manganese transport via ABC system (EC 3.6.3.35), encoded by k141_1054_9 or k141_451_67 or (k141_119_41 and k141_451_67). Rhea 17365, 17366; MetaNetX MNXR101680.
- 2 H+ [extracellular space] + Manganese [cytosol] → 2 H+ [cytosol] + Manganese [extracellular space]. Mn2t, encoded by k141_1068_37.
- H+ [extracellular space] + Manganese [extracellular space] → H+ [cytosol] + Manganese [cytosol]. Manganese transport in via proton symport, encoded by k141_1068_37. Rhea 29007, 29008; MetaNetX MNXR101681.
- ATP [cytosol] + H2O [cytosol] + Molybdate [extracellular space] → ADP [cytosol] + H+ [cytosol] + Molybdate [cytosol] + Phosphate [cytosol]. Molybdate transport via ABC system (EC 3.6.3.29), encoded by k141_237_39 or k141_402_22. Rhea 22020, 22021; MetaNetX MNXR101689.
- ATP [cytosol] + H2O [cytosol] + Molybdate [cytosol] → ADP [cytosol] + H+ [cytosol] + Molybdate [extracellular space] + Phosphate [cytosol]. T06232b (EC 3.6.3.29), encoded by k141_237_39.
- ATP [cytosol] + H2O [cytosol] + Nickel [extracellular space] → ADP [cytosol] + H+ [cytosol] + Nickel [cytosol] + Phosphate [cytosol]. Nickel transport via ABC system (EC 3.6.3.24), encoded by k141_479_72. Rhea 15557, 15558; MetaNetX MNXR101959.
- Nickel [cytosol] ⇌ Nickel [extracellular space]. Nickel transport in/out via permease(noH+), encoded by k141_862_59. Rhea 29831, 29832; MetaNetX MNXR101958.

Genes: k141_187_66, k141_1069_6, k141_845_30, k141_23_61, k141_304_157, k141_402_22, k141_402_24, k141_57_74, k141_1069_16, k141_304_148, k141_333_95, k141_479_72, k141_402_82, k141_333_184, k141_119_35, k141_692_12, k141_333_135, k141_304_137, k141_304_138, k141_862_59, k141_862_72, k141_329_17, k141_862_54, k141_322_28, k141_329_6, k141_451_84, k141_1209_2, k141_862_8, k141_694_27, k141_237_39, k141_534_6, k141_846_12, k141_534_7, k141_57_13, k141_670_14, k141_670_15, k141_738_6, k141_1068_72, k141_124_14, k141_451_67, k141_322_107, k141_304_144, k141_694_22, k141_885_10, k141_955_22, k141_304_139, k141_333_96, k141_236_20, k141_694_68, k141_333_15, k141_333_16, k141_333_17, k141_333_172, k141_402_143, k141_412_1, k141_955_6, k141_692_22, k141_49_33, k141_1119_37, k141_738_4, k141_333_137, k141_191_49, k141_333_117, k141_1054_9, k141_119_41, k141_1068_37, k141_333_127, k141_333_128, k141_333_129, k141_333_131, k141_333_132, k141_1069_12, k141_476_16, k141_1171_97, k141_1283_16, k141_1283_17, k141_1283_18, k141_694_10, k141_479_84, k141_738_3, k141_738_5, k141_329_19, k141_1165_38, k141_1026_27, k141_1119_7, k141_738_7, k141_1119_53